Sucrose Metabolism in Staphylococcus aureus subsp. aureus N315
Subsystem of Staphylococcus_aureus_subsp._aureus_N315_SEED_model (yw595/SEED), a genome-scale metabolic model of Staphylococcus aureus subsp. aureus N315. It holds 3 reactions and 2 genes.

1. ATP:D-glucose 6-phosphotransferase, EC 2.7.1.1
   ATP + beta-D-Glucose <-> ADP + beta-D-Glucose 6-phosphate  (cytosol)
   Genes: peg.1422

2. UTP:alpha-D-glucose-1-phosphate uridylyltransferase, EC 2.7.7.9
   UTP + Glucose-1-phosphate <-> PPi + UDP-glucose  (cytosol)
   Genes: peg.2373

3. ATP:D-glucose 6-phosphotransferase, EC 2.7.1.2
   ATP + D-Glucose <-> ADP + D-glucose-6-phosphate  (cytosol)
   Genes: peg.1422